Propanoate metabolism in an organism or community that the file does not name
Subsystem of Geobacillus thermoglucosidasius genome-scale model (biosustain/p-thermo), a genome-scale metabolic model of an organism or community that the file does not name. It holds 20 reactions and 29 genes.

1. R00908, EC 2.6.1.19, 2.6.1.55
   Oxoglutaric acid + 3-Aminopropionic acid ⇌ 3-Oxopropanoate + Glutamate  (cytosol)
   Genes: Gthg01316 or Gthg01320

2. R00705, EC 1.2.1.18, 1.2.1.27
   3-Oxopropanoate + Nadide + CoA-SH ⇌ Carbon dioxide + Reduced nicotinamide adenine dinucleotide + Acetyl-CoA + H+  (cytosol)
   Genes: Gthg01271 or Gthg01006

3. R00238, EC 2.3.1.9
   2 Acetyl-CoA ⇌ Acetoacetyl coenzyme A + CoA-SH  (cytosol)
   Genes: Gthg01252 or Gthg04086

4. R00405, EC 6.2.1.5
   tRNA(Glu) + CoA-SH + Butanedionic acid ⇌ ADP + Orthophosphoric acid + Succinyl coenzyme A  (cytosol)
   Genes: Gthg00729 or Gthg00730

5. R00833, EC 5.4.99.2
   Succinyl coenzyme A ⇌ L-Methylmalonyl-CoA  (cytosol)
   Genes: Gthg04092 or Gthg02564 or Gthg02565

6. R02765, EC 5.1.99.1
   D-Methylmalonyl-CoA ⇌ L-Methylmalonyl-CoA  (cytosol)
   Genes: Gthg02553

7. R00742, EC 6.4.1.2
   HCO3- + tRNA(Glu) + Acetyl-CoA ⇌ ADP + Orthophosphoric acid + Malonyl-CoA  (cytosol)
   Genes: Gthg02611 or Gthg03000 or Gthg03001

8. R00740, EC 1.2.1.75
   NADP+ + CoA-SH + 3-Oxopropanoate ⇌ Reduced nicotinamide adenine dinucleotide phosphate + Malonyl-CoA + H+  (cytosol)
   Genes: Gthg01271 or Gthg01006

9. R00706, EC 1.2.1.18
   3-Oxopropanoate + CoA-SH + NADP+ ⇌ Carbon dioxide + Reduced nicotinamide adenine dinucleotide phosphate + Acetyl-CoA + H+  (cytosol)
   Genes: Gthg01271 or Gthg01006

10. R00921, EC 2.3.1.8, 2.3.1.222
   Orthophosphoric acid + Propionyl coenzyme A ⇌ Propionyl phosphate + CoA-SH  (cytosol)
   Genes: Gthg04063

11. R00926, EC 6.2.1.1, 6.2.1.17
   Propionyl-adenosine monophosphate + CoA-SH ⇌ Propionyl coenzyme A + Adenosine 5’-monophosphate  (cytosol)
   Genes: Gthg03034 or Gthg03018 or Gthg03045 or Gthg01248

12. R01859, EC 6.4.1.3
   HCO3- + tRNA(Glu) + Propionyl coenzyme A → D-Methylmalonyl-CoA + ADP + Orthophosphoric acid  (cytosol)
   Genes: Gthg01951 or Gthg01947

13. R01016, EC 4.2.3.3
   3-Hydroxy-2-oxopropyl phosphate ⇌ 2-Ketopropionaldehyde + Orthophosphoric acid  (cytosol)
   Genes: Gthg02371

14. R00993, EC 1.2.3.-
   2-Oxobutyric acid + Orthophosphoric acid + Oxygen → Propionyl phosphate + H2O + Carbon dioxide  (cytosol)
   Genes: Gthg00000

15. R01353, EC 2.7.2.1, 2.7.2.15
   Propionyl phosphate + ADP ⇌ Propanoate + tRNA(Glu)  (cytosol)
   Genes: Gthg03024

16. R01354, EC 6.2.1.1, 6.2.1.17
   Propanoate + tRNA(Glu) ⇌ Propionyl-adenosine monophosphate + Diphosphoric acid  (cytosol)
   Genes: Gthg03018 or Gthg01248 or Gthg03045 or Gthg03034

17. R06987, EC 2.3.1.54
   2-Oxobutyric acid + CoA-SH ⇌ Propionyl coenzyme A + Formic acid  (cytosol)
   Genes: Gthg04020 or Gthg04019

18. R00935, EC 1.2.1.27
   CoA-SH + (S)-Methylmalonate semialdehyde + Nadide → Propionyl coenzyme A + Carbon dioxide + Reduced nicotinamide adenine dinucleotide + H+  (cytosol)
   Genes: Gthg01271 or Gthg01006

19. R01000, EC 1.1.1.27
   2-Hydroxybutanoic acid + Nadide ⇌ 2-Oxobutyric acid + Reduced nicotinamide adenine dinucleotide + H+  (cytosol)
   Genes: Gthg04668 or Gthg04669

20. R03381, EC 1.2.1.-
   CoA-SH + (S)-Methylmalonate semialdehyde + Nadide → Reduced nicotinamide adenine dinucleotide + L-Methylmalonyl-CoA + H+  (cytosol)
   Genes: Gthg01271 or Gthg01006

Genes: Gthg01252, Gthg04086, Gthg00729, Gthg00730, Gthg01271, Gthg01006, Gthg02611, Gthg03000, Gthg03001, Gthg04092, Gthg02564, Gthg02565, Gthg01316, Gthg01320, Gthg04063, Gthg03034, Gthg03018, Gthg03045, Gthg01248, Gthg04668, Gthg04669, Gthg02371, Gthg00000, Gthg03024, Gthg01951, Gthg01947, Gthg02553, Gthg04020, Gthg04019